Alanine and Aspartate Metabolism in an organism or community that the file does not name
Subsystem of iAF692modified (desmondlun/MOST), a genome-scale metabolic model of an organism or community that the file does not name. It holds 5 reactions.
The model file names no subsystems; reactions are grouped by the subsystem or pathway that their identifiers have in BiGG, VMH, KEGG or MetaCyc, so a group may be only a fragment of its pathway.

1. aspartate-semialdehyde dehydrogenase irreversible
   4-Phospho-L-aspartate + H+ + Nicotinamide adenine dinucleotide phosphate - reduced => L-Aspartate 4-semialdehyde + Nicotinamide adenine dinucleotide phosphate + Phosphate  (cytosol)

2. L-alanine transaminase, EC 2.6.1.2
   2-Oxoglutarate + L-Alanine <=> L-Glutamate + Pyruvate  (cytosol)

3. aspartate transaminase, EC 2.6.1.1
   2-Oxoglutarate + L-Aspartate <=> L-Glutamate + Oxaloacetate  (cytosol)

4. _L-asparaginase, EC 3.5.1.1, 3.5.1.38, 3.5.5.4
   L-Asparagine + H2O => L-Aspartate + Ammonium  (cytosol)

5. asparagine synthase glutamine-hydrolysing, EC 6.3.5.4
   L-Aspartate + ATP + L-Glutamine + H2O => AMP + L-Asparagine + L-Glutamate + H+ + Diphosphate  (cytosol)